1121114.32 (emmamglass/ProbioticsAndWomensHealth): Alanine, aspartate and glutamate metabolism
Organism: Blautia producta ATCC 27340 = DSM 2950
19 reactions and 43 genes.
The model file names no subsystems; reactions are grouped by the subsystem or pathway that their identifiers have in BiGG, VMH, KEGG or MetaCyc, so a group may be only a fragment of its pathway.
The model names genes by KEGG entries, such as bpro:PMF13cell1_02169. These are probably homologs, not this organism's own genes.

- H2O + NAD + L-Alanine <-> NADH + NH3 + Pyruvate + H+ in the cytosol. L-Alanine:NAD+ oxidoreductase (deaminating) (EC 1.4.1.1), encoded by bpro:PMF13cell1_02169 or bpro:PMF13cell1_05115.
- 2-Oxoglutarate + L-Alanine <-> Pyruvate + L-Glutamate in the cytosol. ALT (EC 2.6.1.2), encoded by bbp:BBPR_0840 or lrn:CMV25_06685 or bpro:PMF13cell1_04880.
- H2O + NAD + L-Glutamate <-> NADH + NH3 + 2-Oxoglutarate + H+ in the cytosol. L-Glutamate:NAD+ oxidoreductase (deaminating) (EC 1.4.1.2, 1.4.1.3, 1.4.1.4), encoded by bpro:PMF13cell1_02646.
- H2O + NADP + L-Glutamate <-> NADPH + NH3 + 2-Oxoglutarate + H+ in the cytosol. Glutamate Dehydrogenase 2 (EC 1.4.1.3, 1.4.1.4), encoded by bpro:PMF13cell1_02646 or fmo:C4N19_10325 or sva:SVA_2724 or bpro:PMF13cell1_03760 or bpro:PMF13cell1_01488 or bpro:PMF13cell1_02715 or mbj:KQ51_01037 or dmi:Desmer_1172 or bbay:A4V04_07485 or bpro:PMF13cell1_03239 or phx:KGNDJEFE_01414 or bpro:PMF13cell1_01489.
- 2-Oxoglutaramate + H2O <-> NH3 + 2-Oxoglutarate in the cytosol. 2-Oxoglutaramate amidohydrolase (EC 3.5.1.-, 3.5.1.111, 3.5.1.3), encoded by pdc:CDIF630_00615.
- NADP + 2 L-Glutamate <-> NADPH + 2-Oxoglutarate + L-Glutamine + H+ in the cytosol. GOGAT (EC 1.4.1.13), encoded by fmo:C4N19_10325 or sva:SVA_2724 or bpro:PMF13cell1_03760 or bpro:PMF13cell1_01488 or dmi:Desmer_1172 or bbay:A4V04_07485 or bpro:PMF13cell1_03239 or phx:KGNDJEFE_01414 or bpro:PMF13cell1_01489.
- 2-Oxoglutarate + L-Aspartate <-> L-Glutamate + Oxaloacetate in the cytosol. 2-oxoglutarate-glutamate aminotransferase (EC 2.6.1.1), encoded by bpro:PMF13cell1_00807.
- L-Glutamine + D-fructose-6-phosphate <-> L-Glutamate + D-Glucosamine phosphate in the cytosol. Glucosamine--Fructose-6-Phosphate Aminotransferase (Isomerizing) (EC 2.6.1.16), encoded by bpro:PMF13cell1_02425.
- ATP + NH3 + L-Glutamate -> ADP + Phosphate + L-Glutamine + H+ in the cytosol. Glutamate-Ammonia Ligase (EC 6.3.1.2), encoded by bpro:PMF13cell1_01985 or bpro:PMF13cell1_01115 or bpro:PMF13cell1_01492 or bpro:PMF13cell1_01450.
- H2O + L-Glutamine -> NH3 + L-Glutamate in the cytosol. GLUN (EC 3.5.1.2, 3.5.1.38, 6.3.5.4), encoded by bpro:PMF13cell1_04950 or bpro:PMF13cell1_03201 or haxi:HAALTHF_04080n or hht:F506_08165 or sri:SELR_26910 or ctc:CTC_01706 or bpro:PMF13cell1_04520 or bpro:PMF13cell1_04951.
- H2O + ATP + L-Aspartate + L-Glutamine -> PPi + AMP + L-Glutamate + 2 H+ + L-Asparagine in the cytosol. AS (EC 6.3.5.4), encoded by bpro:PMF13cell1_05175.
- L-Asparagine + H2O -> NH3 + L-Aspartate in the cytosol. ASNN (EC 3.5.1.1, 3.5.1.38), encoded by hht:F506_08165 or bpro:PMF13cell1_00194.
- H2O + O2 + L-Aspartate -> NH3 + H2O2 + Oxaloacetate in the cytosol. L-ASPARTATE-OXIDASE-RXN (EC 1.4.3.16, 1.4.3.2), encoded by bpro:PMF13cell1_05374.
- 2-Oxosuccinamate + H2O <-> NH3 + Oxaloacetate in the cytosol. 2-Oxosuccinamate amidohydrolase (EC 3.5.1.-, 3.5.1.3), encoded by pdc:CDIF630_00615.
- ATP + NH3 + L-Aspartate -> PPi + AMP + 2 H+ + L-Asparagine in the cytosol. L-Aspartate:ammonia ligase (AMP-forming) (EC 6.3.1.1, 6.3.5.4), encoded by bpro:PMF13cell1_01770.
- L-Aspartate <-> NH3 + Fumarate in the cytosol. L-Aspartate ammonia-lyase (EC 3.5.1.38, 4.3.1.1), encoded by bpro:PMF13cell1_03466 or nev:NTE_00759.
- L-Argininosuccinate <-> L-Arginine + Fumarate in the cytosol. 2-(Nomega-L-arginino)succinate arginine-lyase (fumarate-forming) (EC 4.3.2.1), encoded by cbol:CGC65_22565 or bpro:PMF13cell1_04572 or bpro:PMF13cell1_02633.
- L-Aspartate <-> D-Aspartate in the cytosol. Aspartate Racemase (EC 5.1.1.13), encoded by bpro:PMF13cell1_04850.
- ATP + L-Aspartate + Citrulline -> PPi + AMP + 2 H+ + L-Argininosuccinate in the cytosol. ARGSS (EC 6.3.4.5), encoded by bpro:PMF13cell1_02451.